Oxidative Phosphorylation in an organism or community that the file does not name
Subsystem of iAalg (maureencarey/paradigm), a genome-scale metabolic model of an organism or community that the file does not name. It holds 6 reactions.
The model file names no subsystems; reactions are grouped by the subsystem or pathway that their identifiers have in BiGG, VMH, KEGG or MetaCyc, so a group may be only a fragment of its pathway.

1. Thioredoxin reductase (NADPH) (TRDR), EC 1.8.1.9, 1.6.4.5
   H+ + NADPH + Oxidized thioredoxin => NADP+ + Reduced thioredoxin  (cytoplasm)
   KEGG R02016; MetaNetX MNXR104766

2. Calcium transport via ABC system (CA2abc), EC 3.6.3.8
   ATP [cytoplasm] + Calcium [extracellular] + H2O [cytoplasm] => ADP [cytoplasm] + Calcium [cytoplasm] + H+ [cytoplasm] + Phosphate [cytoplasm]
   Rhea 18108, 18107; MetaNetX MNXR96434

3. ATP synthase (four protons for one ATP) (ATPS4r), EC 3.6.3.14
   ADP [cytoplasm] + 4 H+ [extracellular] + Phosphate [cytoplasm] => ATP [cytoplasm] + H2O [cytoplasm] + 3 H+ [cytoplasm]
   MetaNetX MNXR96136

4. Inorganic diphosphatase (IDPhc), EC 3.6.1.1
   H2O + Diphosphate => 2 Phosphate  (cytoplasm)
   Rhea 24578, 24576; KEGG R00004; MetaNetX MNXR100808

5. Inorganic pyrophosphatase (IDPmc), EC 3.6.1.1
   H2O + Diphosphate => 2 Phosphate  (cytoplasm)
   Rhea 24578, 24576; KEGG R00004; MetaNetX MNXR100808

6. Cytochrome oxidase bo3 (ubiquinol-8: 2.5 protons) (CYTBO3)
   2.5 H+ [cytoplasm] + 0.5 O2 [cytoplasm] + Ubiquinol-8 [cytoplasm] => H2O [cytoplasm] + 2.5 H+ [extracellular] + Ubiquinone-8 [cytoplasm]
   MetaNetX MNXR97035